test (bgruening/galaxytools): Exchange and demand reactions
Organism: an organism or community that the file does not name
1 reaction.

Boundary reactions, extracellular space, both ways: Cellobiose.